Transport, Outer Membrane in an organism or community that the file does not name
Subsystem of SRR9220462.asm1 (Gibbons-Lab/2021_microbiome_course_data), a genome-scale metabolic model of an organism or community that the file does not name. It holds 14 reactions.
The model file names no subsystems; reactions are grouped by the subsystem or pathway that their identifiers have in BiGG, VMH, KEGG or MetaCyc, so a group may be only a fragment of its pathway.

reaction | equation | compartment | EC | gene rule | PMID
3-methylbutanoic acid transport via diffusion (extracellular to periplasm) | 3-Methylbutanoic acid [extracellular space] <-> 3-Methylbutanoic acid [periplasm] | several | - | - | -
Beta Alaninamide transport via diffusion  extracellular to periplasm | Beta Alaninamide [extracellular space] <-> Beta Alaninamide [periplasm] | several | - | - | -
Benzyl alcohol transport via diffusion (extraorganism to periplasm) | Benzyl alcohol [periplasm] <-> Benzyl alcohol [extracellular space] | several | - | - | -
L Carnosine transport via diffusion  extracellular to periplasm | L-Carnosine [extracellular space] <-> L-Carnosine [periplasm] | several | - | - | -
Co transport via diffusion (extracellular to periplasm) | Carbon monoxide [extracellular space] <-> Carbon monoxide [periplasm] | several | - | none (spontaneous) | -
Ferric-dicitrate transport via ton system (extracellular) | Fe(III)dicitrate [extracellular space] + H+ [periplasm] -> Fe(III)dicitrate [periplasm] + H+ [cytosol] | several | - | - | -
Fe-enterobactin transport via ton system (extracellular) | Fe-enterobactin [extracellular space] + H+ [periplasm] -> Fe-enterobactin [periplasm] + H+ [cytosol] | several | - | - | -
Maltohexaose transport via diffusion (extracellular to periplasm) irreversible | Maltohexaose [extracellular space] -> Maltohexaose [periplasm] | several | - | - | -
MaltoseMaltotriose transport via diffusion (extracellular to periplasm) irreversible | Maltose [extracellular space] -> Maltose [periplasm] | several | - | - | -
Nitrogen exchange, diffusion (extra-organism to periplasm) | Nitrogen [extracellular space] <-> Nitrogen [periplasm] | several | - | - | -
Propanol transport via diffusion (extracellular to periplasm) | 1-Propanol [extracellular space] <-> 1-Propanol [periplasm] | several | - | - | -
R 3 Hydroxy acid transport diffusion C40  extracellular to periplasm | (R)-3-Hydroxybutanoate [periplasm] <-> (R)-3-Hydroxybutanoate [extracellular space] | several | - | - | -
Salmochelin S4 Fe III transport via ton system extracellular | H+ [periplasm] + Salmochelin-S4-Fe-III [extracellular space] -> H+ [cytosol] + Salmochelin-S4-Fe-III [periplasm] | several | - | - | -
Trinitrotoluene transport via diffusion  extracellular to periplasm  irreversible | 2 4 6 Trinitrotoluene [extracellular space] -> 2 4 6 Trinitrotoluene [periplasm] | several | - | - | -